One subsystem of KBase model GCF_000018785.1, a genome-scale metabolic model of Acholeplasma laidlawii PG-8A: 12 reactions and 10 genes.
The model file names no subsystems; reactions are grouped by the subsystem or pathway that their identifiers have in BiGG, VMH, KEGG or MetaCyc, so a group may be only a fragment of its pathway.

- ATP + D-Ribose ⇌ ADP + H+ + ribose-5-phosphate in the cytosol. ATP:D-ribose 5-phosphotransferase (EC 2.7.1.15), encoded by ACL_RS06795. KEGG R01051.
- ribose-5-phosphate ⇌ D-Ribulose5-phosphate in the cytosol. D-ribose-5-phosphate aldose-ketose-isomerase (EC 5.3.1.6), encoded by rpiB. KEGG R01056.
- D-Ribulose5-phosphate ⇌ D-Xylulose5-phosphate in the cytosol. D-Ribulose-5-phosphate 3-epimerase (EC 5.1.3.1), encoded by rpe. KEGG R01529.
- Glyceraldehyde3-phosphate + Sedoheptulose7-phosphate ⇌ ribose-5-phosphate + D-Xylulose5-phosphate in the cytosol. Sedoheptulose-7-phosphate:D-glyceraldehyde-3-phosphate glycolaldehyde transferase (EC 2.2.1.1), encoded by tkt. KEGG R01641.
- ATP + ribose-5-phosphate ⇌ AMP + H+ + PRPP in the cytosol. ATP:D-ribose-5-phosphate diphosphotransferase (EC 2.7.6.1), encoded by ACL_RS00095. KEGG R01049.
- Ribose 1-phosphate ⇌ ribose-5-phosphate in the cytosol. D-Ribose 1,5-phosphomutase (EC 5.4.2.2, 5.4.2.7), encoded by deoB. KEGG R01057.
- deoxyribose-1-phosphate ⇌ deoxyribose-5-phosphate in the cytosol. 2-Deoxy-D-ribose 1-phosphate 1,5-phosphomutase (EC 5.4.2.7), encoded by deoB. KEGG R02749.
- deoxyribose-5-phosphate ⇌ Acetaldehyde + Glyceraldehyde3-phosphate in the cytosol. 2-deoxy-D-ribose-5-phosphate acetaldehyde-lyase (D-glyceraldehyde-3-phosphate-forming) (EC 4.1.2.4), encoded by deoC. KEGG R01066.
- ADP + H+ + deoxyribose-5-phosphate ⇌ ATP + Thyminose in the cytosol. Deoxyribokinase (EC 2.7.1.15), encoded by ACL_RS06795. KEGG R02750.
- NADP + beta-D-Glucose 6-phosphate ⇌ NADPH + H+ + 6-phospho-D-glucono-1-5-lactone in the cytosol. beta-D-Glucose-6-phosphate:NADP+ 1-oxoreductase (EC 1.1.1.49), encoded by zwf. KEGG R02736.
- H2O + 6-phospho-D-glucono-1-5-lactone → H+ + 6-Phospho-D-gluconate in the cytosol. 6-Phospho-D-glucono-1,5-lactone lactonohydrolase (EC 3.1.1.31), encoded by ACL_RS01180. KEGG R02035.
- NADP + 6-Phospho-D-gluconate → NADPH + CO2 + D-Ribulose5-phosphate in the cytosol. 6-Phospho-D-gluconate:NADP+ 2-oxidoreductase (decarboxylating) (EC 1.1.1.351, 1.1.1.44), encoded by gnd. KEGG R01528.

Genes: rpiB, ACL_RS06795, rpe, ACL_RS01180, deoB, deoC, ACL_RS00095, gnd, tkt, zwf

Subsystem: Pentose phosphate pathway